Transport, extracellular in an organism or community that the file does not name
Subsystem of CL_bin_11_pep (JianfengLiu1/Biohydrogen_GEMs_iMeta), a genome-scale metabolic model of an organism or community that the file does not name. It holds 15 reactions and 9 genes.
The model file names no subsystems; reactions are grouped by the subsystem or pathway that their identifiers have in BiGG, VMH, KEGG or MetaCyc, so a group may be only a fragment of its pathway.

1. Acetaldehyde reversible transport (ACALDt)
   Acetaldehyde [extracellular space] ⇌ Acetaldehyde [cytosol]
   Genes: none (spontaneous)

2. N-acetylneuraminate proton symport (ACNAMt2)
   N-Acetylneuraminate [extracellular space] + H+ [extracellular space] → N-Acetylneuraminate [cytosol] + H+ [cytosol]

3. Benzoate transport (diffusion) (BZt)
   Benzoate [extracellular space] ⇌ Benzoate [cytosol]
   Genes: none (spontaneous)

4. CO2 transporter via diffusion (CO2t)
   CO2 [extracellular space] ⇌ CO2 [cytosol]
   Genes: none (spontaneous)

5. Deoxyribose transport via ABC system (DRIBabc)
   ATP [cytosol] + Deoxyribose [extracellular space] + H2O [cytosol] → ADP [cytosol] + Deoxyribose [cytosol] + H+ [cytosol] + Phosphate [cytosol]
   Genes: CL_bin_11_GM002275 and CL_bin_11_GM002276 and CL_bin_11_GM002277

6. Iron  II  transport (FE2t)
   Fe2+ [extracellular space] → Fe2+ [cytosol]
   Genes: CL_bin_11_GM000988

7. H2O transport via diffusion (H2Ot)
   H2O [extracellular space] ⇌ H2O [cytosol]
   Genes: none (spontaneous)

8. Potassium reversible transport  via proton symport (Kt2r)
   H+ [extracellular space] + Potassium [extracellular space] → H+ [cytosol] + Potassium [cytosol]
   Genes: CL_bin_11_GM001920

9. Sodium proton antiporter  HNA is 11 (NAt3_1)
   H+ [extracellular space] + Sodium [cytosol] → H+ [cytosol] + Sodium [extracellular space]
   Genes: CL_bin_11_GM000102

10. Phosphate reversible transport via symport (PIt2r)
   H+ [extracellular space] + Phosphate [extracellular space] → H+ [cytosol] + Phosphate [cytosol]
   Genes: CL_bin_11_GM000629 or CL_bin_11_GM001157

11. Pyruvate transport in via proton symport (PYRt2)
   H+ [extracellular space] + Pyruvate [extracellular space] → H+ [cytosol] + Pyruvate [cytosol]
   Genes: CL_bin_11_GM001674

12. Spermidine transport in via proton antiport (SPMDt3i)
   H+ [extracellular space] + Spermidine [cytosol] → H+ [cytosol] + Spermidine [extracellular space]

Boundary reactions, extracellular space, both ways: Glycolaldehyde; Octadecenoate (n-C18:1); Thymine.

Genes: CL_bin_11_GM002275, CL_bin_11_GM002276, CL_bin_11_GM002277, CL_bin_11_GM000988, CL_bin_11_GM001920, CL_bin_11_GM000102, CL_bin_11_GM000629, CL_bin_11_GM001157, CL_bin_11_GM001674